m-cresol degradation in an organism or community that the file does not name
Subsystem of CG (cumbof/muODE), a genome-scale metabolic model of an organism or community that the file does not name. It holds 14 reactions and 8 genes.

1. 4-Hydroxybenzaldehyde:NADP+ oxidoreductase, EC 1.2.1.96
   H2O + NADP + p-Hydroxybenzaldehyde ⇌ 2 H+ + NADPH + 4-Hydroxybenzoate  (cytosol)
   Genes: CP102272_1_873
   KEGG R01294; MetaNetX MNXR106904

2. Aromatic alcohol:NAD+ oxidoreductase, EC 1.1.1.90
   NAD + Phenylcarbinol ⇌ H+ + NADH + Benzaldehyde  (cytosol)
   Genes: CP102272_1_874
   KEGG R01487, R01763; MetaNetX MNXR96362

3. cyclohexanol:NAD+ oxidoreductase, EC 1.1.1.90
   H+ + NADH + Cyclohexanone ⇌ NAD + Hexalin  (cytosol)
   Genes: CP102272_1_874
   KEGG R02229; MetaNetX MNXR107392

4. Phenylethylalcohol:NAD+ oxidoreductase, EC 1.1.1.1
   NAD + 2-phenylethanol ⇌ H+ + NADH + alpha-Tolualdehyde  (cytosol)
   Genes: CP102272_1_1549 or CP102272_1_1612 or CP102272_1_1655 or CP102272_1_22 or CP102272_1_2218 or CP102272_1_3946 or CP102272_1_874
   KEGG R02611; MetaNetX MNXR95722

5. 4-Hydroxyphenylethanol:NAD+ oxidoreductase, EC 1.1.1.1
   NAD + Tyrosol ⇌ H+ + NADH + 4-Hydroxyphenylacetaldehyde  (cytosol)
   Genes: CP102272_1_1549 or CP102272_1_1612 or CP102272_1_1655 or CP102272_1_22 or CP102272_1_2218 or CP102272_1_3946 or CP102272_1_874
   KEGG R04304; MetaNetX MNXR108795

6. p-Cumic alcohol:NAD+ oxidoreductase, EC 1.1.1.90
   NAD + p-Cumic alcohol ⇌ H+ + NADH + Cuminaldehyde  (cytosol)
   Genes: CP102272_1_874
   KEGG R05232; MetaNetX MNXR109408

7. 4-Methylbenzyl alcohol:NAD+ oxidoreductase, EC 1.1.1.90
   NAD + 4-Tolylcarbinol ⇌ H+ + NADH + p-Tolualdehyde  (cytosol)
   Genes: CP102272_1_874
   KEGG R05282; MetaNetX MNXR95030

8. p-Methylbenzaldehyde:NADP+ oxidoreductase, EC 1.2.1.28
   H2O + NADP + p-Tolualdehyde ⇌ 2 H+ + NADPH + Toluate  (cytosol)
   KEGG R05289; MetaNetX MNXR109459

9. Benzaldehyde dehydrogenase, EC 1.2.1.28
   H2O + NAD + p-Tolualdehyde ⇌ 2 H+ + NADH + Toluate  (cytosol)
   MetaNetX MNXR95031

10. Benzyl alcohol dehydrogenase, EC 1.1.1.90
   NAD + 3-methylbenzylalcohol ⇌ H+ + NADH + m-Tolualdehyde  (cytosol)
   Genes: CP102272_1_874
   KEGG R05347; MetaNetX MNXR94914

11. rxn03935, EC 1.2.1.28
   H2O + NADP + m-Tolualdehyde ⇌ 2 H+ + NADPH + m-toluate  (cytosol)
   KEGG R05664; MetaNetX MNXR109746

12. Benzaldehyde dehydrogenase, EC 1.2.1.28
   H2O + NAD + m-Tolualdehyde ⇌ 2 H+ + NADH + m-toluate  (cytosol)
   MetaNetX MNXR94915

13. rxn03650, EC 1.1.1.90
   NAD + 2-Methylbenzyl alcohol ⇌ H+ + NADH + o-Tolualdehyde  (cytosol)
   Genes: CP102272_1_874
   KEGG R05348; MetaNetX MNXR109500

14. rxn03934, EC 1.2.1.28
   H2O + NADP + o-Tolualdehyde ⇌ 2 H+ + NADPH + o-Toluate  (cytosol)
   KEGG R05663; MetaNetX MNXR109745

Genes: CP102272_1_873, CP102272_1_874, CP102272_1_1549, CP102272_1_1612, CP102272_1_1655, CP102272_1_22, CP102272_1_2218, CP102272_1_3946